AGORA2 Kytococcus sedentarius DSM 20547: Pyrimidine synthesis
Organism: Kytococcus sedentarius DSM 20547
10 reactions and 12 genes.
Reactions are grouped by the subsystem they have in other AGORA2 strains.

1. Carbamoyl-Phosphate Synthase (Glutamine-Hydrolysing), EC 6.3.5.5
   2 ATP + L-glutamine + Water + Bicarbonate => 2 ADP + Carbamoyl phosphate + L-glutamate + 2 proton + hydrogenphosphate  (cytoplasm)
   Genes: 478801.5.1205_4.peg or 478801.5.1206_1.peg
   Rhea 18636; KEGG R00575; MetaNetX MNXR96485

2. aspartate carbamoyltransferase, EC 2.1.3.2
   L-aspartate + Carbamoyl phosphate => N-Carbamoyl-L-aspartate + proton + hydrogenphosphate  (cytoplasm)
   Genes: 478801.5.1203_5.peg
   Rhea 20016; KEGG R01397; MetaNetX MNXR96080

3. Dihydroorotase, EC 3.5.2.3
   (S)-dihydroorotate + Water <=> N-Carbamoyl-L-aspartate + proton  (cytoplasm)
   Genes: 478801.5.1204_6.peg
   Rhea 24299; KEGG R01993; MetaNetX MNXR97428

4. CTP Synthase (Glutamine), EC 6.3.4.2
   ATP + L-glutamine + Water + UTP => ADP + CTP + L-glutamate + 2 proton + hydrogenphosphate  (cytoplasm)
   Genes: 478801.5.1175_19.peg
   Rhea 26429; KEGG R00573; MetaNetX MNXR96945

5. dihydoorotic acid dehydrogenase (quinone8), EC 1.3.5.2
   (S)-dihydroorotate + Ubiquinone-8 => Orotate + Ubiquinol-8  (cytoplasm)
   Genes: 478801.5.740_12.peg
   MetaNetX MNXR68704

6. Orotidine-5-phosphate pyrophosphate phosphoribosyltransferase, EC 2.4.2.10
   Orotate + 5-Phospho-alpha-D-ribose 1-diphosphate => Orotidine 5-phosphate + Diphosphate  (cytoplasm)
   Genes: 478801.5.531_13.peg
   MetaNetX MNXR69599

7. Orotidine-5-Phosphate Decarboxylase, EC 4.1.1.23
   proton + Orotidine 5-phosphate => Carbon dioxide + UMP  (cytoplasm)
   Genes: 478801.5.1207_14.peg
   Rhea 11599; KEGG R00965; MetaNetX MNXR102190

8. dihydroorotic acid (menaquinone-8), EC 1.3.5.2
   (S)-dihydroorotate + Menaquinone 8 => Menaquinol 8 + Orotate  (cytoplasm)
   Genes: 478801.5.740_12.peg
   MetaNetX MNXR26702

9. thymidine kinase GTPThymidine, EC 2.7.1.21
   GTP + Thymidine => dTMP + GDP + proton  (cytoplasm)

10. yUMP synthetase, EC 4.2.1.70
   alpha-D-Ribose 5-phosphate + uracil <=> Water + Pseudouridine 5-phosphate  (cytoplasm)
   Genes: (g.1725.peg.1689 and g.1725.peg.273) or unknown genes and g.1725.peg.2030 and g.1725.peg.564)
   MetaNetX MNXR70083

Genes: 478801.5.1203_5.peg, 478801.5.1205_4.peg, 478801.5.1206_1.peg, 478801.5.1175_19.peg, 478801.5.740_12.peg, 478801.5.1204_6.peg, 478801.5.1207_14.peg, 478801.5.531_13.peg, g.1725.peg.1689, g.1725.peg.273, g.1725.peg.2030, g.1725.peg.564